agita_genomic (mishakula-group/Dechloromonas_agitata_GSM): pyruvate fermentation to butanol II (engineered)
Organism: an organism or community that the file does not name
41 reactions and 8 genes.

1. (S)-3-Hydroxybutanoyl-CoA hydro-lyase, EC 4.2.1.55
   (S)-3-Hydroxybutyryl-CoA-c0 <-> H2O-c0 + Crotonyl-CoA-c0  (cytosol)
   Genes: NZ_KI912532_1_258952_258188 or NZ_KI912532_1_673748_674509
   KEGG R03026; MetaNetX MNXR97883

2. (3R)-3-Hydroxybutanoyl-CoA hydro-lyase, EC 4.2.1.55
   (R)-3-Hydroxybutanoyl-CoA <-> H2O-c0 + Crotonyl-CoA-c0  (cytosol)
   Genes: NZ_KI912532_1_258952_258188 or NZ_KI912532_1_673748_674509
   KEGG R03027; MetaNetX MNXR107898

3. rxn03874, EC 4.2.1.55
   H2O-c0 + H+-c0 + Crotonyl-CoA-c0 <-> 3-Hydroxybutanoyl-CoA  (cytosol)
   Genes: NZ_KI912532_1_258952_258188 or NZ_KI912532_1_673748_674509
   KEGG R05595; MetaNetX MNXR109706

4. Acetyl-CoA:acetyl-CoA C-acetyltransferase, EC 2.3.1.9, 2.3.1.16
   2 Acetyl-CoA-c0 <-> CoA-c0 + Acetoacetyl-CoA-c0  (cytosol)
   Genes: NZ_KI912532_1_2087574_2088746 or NZ_KI912532_1_2268105_2269373 or NZ_KI912532_1_2276265_2277458 or NZ_KI912532_1_265185_263995 or NZ_KI912532_1_784448_785629
   KEGG R00238; MetaNetX MNXR95194

5. Succinyl-CoA:acetyl-CoA C-acyltransferase, EC 2.3.1.16
   CoA-c0 + 3-Oxoadipyl-CoA-c0 -> Acetyl-CoA-c0 + Succinyl-CoA-c0  (cytosol)
   Genes: NZ_KI912532_1_2268105_2269373
   KEGG R00829; MetaNetX MNXR94967

6. acetyl-CoA:propanoyl-CoA 2-C-acetyltransferase, EC 2.3.1.16
   Acetyl-CoA-c0 + Propionyl-CoA-c0 <-> CoA-c0 + 2-Methylacetoacetyl-CoA-c0  (cytosol)
   Genes: NZ_KI912532_1_2268105_2269373
   KEGG R00927; MetaNetX MNXR95195

7. butanoyl-CoA:acetyl-CoA C-butanoyltransferase, EC 2.3.1.16
   Acetyl-CoA-c0 + Butyryl-CoA-c0 <-> CoA-c0 + 3-Oxohexanoyl-CoA-c0  (cytosol)
   Genes: NZ_KI912532_1_2268105_2269373
   KEGG R01177; MetaNetX MNXR95196

8. (S)-hydroxyhexanoyl-CoA:NAD+ oxidoreductase, EC 1.1.1.35
   NAD-c0 + (S)-Hydroxyhexanoyl-CoA-c0 <-> H+-c0 + NADH-c0 + 3-Oxohexanoyl-CoA-c0  (cytosol)
   Genes: NZ_KI912532_1_2270363_2272231
   KEGG R04748; MetaNetX MNXR100543

9. (S)-3-Hydroxyhexadecanoyl-CoA:NAD+ oxidoreductase, EC 1.1.1.35
   NAD-c0 + (S)-3-Hydroxyhexadecanoyl-CoA-c0 <-> H+-c0 + NADH-c0 + 3-Oxopalmitoyl-CoA-c0  (cytosol)
   Genes: NZ_KI912532_1_2270363_2272231
   KEGG R04737; MetaNetX MNXR100548

10. myristoyl-CoA:acetylCoA C-myristoyltransferase, EC 2.3.1.16
   Acetyl-CoA-c0 + Myristoyl-CoA-c0 <-> CoA-c0 + 3-Oxopalmitoyl-CoA-c0  (cytosol)
   Genes: NZ_KI912532_1_2268105_2269373
   KEGG R03991; MetaNetX MNXR95203

11. Octanoyl-CoA:acetyl-CoA C-acyltransferase, EC 2.3.1.16
   Acetyl-CoA-c0 + Octanoyl-CoA-c0 <-> CoA-c0 + 3-Oxodecanoyl-CoA-c0  (cytosol)
   Genes: NZ_KI912532_1_2268105_2269373
   KEGG R03778; MetaNetX MNXR95198

12. (S)-hydroxydecanoyl-CoA:NAD+ oxidoreductase, EC 1.1.1.35
   NAD-c0 + (S)-Hydroxydecanoyl-CoA-c0 <-> H+-c0 + NADH-c0 + 3-Oxodecanoyl-CoA-c0  (cytosol)
   Genes: NZ_KI912532_1_2270363_2272231
   KEGG R04743; MetaNetX MNXR100545

13. (S)-3-hydroxydodecanoyl-CoA:NAD+ oxidoreductase, EC 1.1.1.35
   NAD-c0 + (S)-3-Hydroxydodecanoyl-CoA-c0 <-> H+-c0 + NADH-c0 + 3-Oxododecanoyl-CoA-c0  (cytosol)
   Genes: NZ_KI912532_1_2270363_2272231
   KEGG R04741; MetaNetX MNXR100546

14. Decanoyl-CoA:acetyl-CoA C-acyltransferase, EC 2.3.1.16
   Acetyl-CoA-c0 + Decanoyl-CoA-c0 <-> CoA-c0 + 3-Oxododecanoyl-CoA-c0  (cytosol)
   Genes: NZ_KI912532_1_2268105_2269373
   KEGG R04742; MetaNetX MNXR95200

15. Hexanoyl-CoA:acetyl-CoA C-acyltransferase, EC 2.3.1.16
   Acetyl-CoA-c0 + Hexanoyl-CoA <-> CoA-c0 + 3-Oxooctanoyl-CoA-c0  (cytosol)
   Genes: NZ_KI912532_1_2268105_2269373
   KEGG R04747; MetaNetX MNXR109092

16. (S)-hydroxyoctanoyl-CoA:NAD+ oxidoreductase, EC 1.1.1.35
   NAD-c0 + (S)-Hydroxyoctanoyl-CoA-c0 <-> H+-c0 + NADH-c0 + 3-Oxooctanoyl-CoA-c0  (cytosol)
   Genes: NZ_KI912532_1_2270363_2272231
   KEGG R04745; MetaNetX MNXR100544

17. 3alpha,7alpha,24-trihydroxy-5beta-cholestanoyl-CoA:NAD+ oxidoreductase, EC 1.1.1.35
   NAD-c0 + 3alpha,7alpha,24-Trihydroxy-5beta-cholestanoyl-CoA <-> H+-c0 + NADH-c0 + 3alpha,7alpha-Dihydroxy-5beta-24-oxocholestanoyl-CoA  (cytosol)
   Genes: NZ_KI912532_1_2270363_2272231
   KEGG R04810; MetaNetX MNXR109134

18. 3alpha,7alpha,12alpha,24-tetrahydroxy-5beta-cholestanoyl-CoA:NAD+ oxidoreductase, EC 1.1.1.35
   NAD-c0 + 3alpha,7alpha,12alpha,24-Tetrahydroxy-5beta-cholestanoyl-CoA-c0 <-> H+-c0 + NADH-c0 + 3alpha,7alpha,12alpha-Trihydroxy-5beta-24-oxocholestanoyl-CoA  (cytosol)
   Genes: NZ_KI912532_1_2270363_2272231
   KEGG R04812; MetaNetX MNXR109136

19. 3alpha,7alpha,12alpha,24-tetrahydroxy-5beta-cholestanoyl-CoA:NAD+ oxidoreductase, EC 1.1.1.35
   NAD-c0 + (24R,25R)-3alpha,7alpha,12alpha,24-Tetrahydroxy-5beta-cholestan-26- oyl-CoA <-> H+-c0 + NADH-c0 + 3alpha,7alpha,12alpha-Trihydroxy-5beta-24-oxocholestanoyl-CoA  (cytosol)
   Genes: NZ_KI912532_1_2270363_2272231

20. rxn03796, EC 2.3.1.16
   CoA-c0 + Benzoyl acetyl-CoA <-> H+-c0 + Acetyl-CoA-c0 + Benzoyl-CoA-c0  (cytosol)
   Genes: NZ_KI912532_1_2268105_2269373
   KEGG R05506; MetaNetX MNXR109642

21. Acyl-CoA:acetyl-CoA C-acyltransferase, EC 2.3.1.16
   Acetyl-CoA-c0 + Acyl-CoA-c0 <-> CoA-c0 + 3-Oxoacyl-CoA-c0  (cytosol)
   Genes: NZ_KI912532_1_2268105_2269373
   KEGG R00391; MetaNetX MNXR100928

22. (3S)-3-Hydroxyacyl-CoA:NAD+ oxidoreductase, EC 1.1.1.35
   NAD-c0 + (S)-3-Hydroxyacyl-CoA-c0 <-> H+-c0 + NADH-c0 + 3-Oxoacyl-CoA-c0  (cytosol)
   Genes: NZ_KI912532_1_2270363_2272231
   KEGG R01778; MetaNetX MNXR100551

23. (3S)-3-Hydroxyacyl-CoA:NAD+ oxidoreductase, EC 1.1.1.35
   NAD-c0 + (Hydroxymethylphenyl)succinyl-CoA-c0 <-> H+-c0 + NADH-c0 + Benzoylsuccinyl-CoA  (cytosol)
   Genes: NZ_KI912532_1_2270363_2272231
   KEGG R05575; MetaNetX MNXR109693

24. (S)-3-hydroxyacyl-CoA:NAD+ oxidoreductase, EC 1.1.1.35
   H+-c0 + NADH-c0 + 3-Oxoadipyl-CoA-c0 -> NAD-c0 + (3S)-3-Hydroxyadipyl-CoA-c0  (cytosol)
   Genes: NZ_KI912532_1_2270363_2272231
   KEGG R06941; MetaNetX MNXR100555

25. (S)-3-Hydroxybutanoyl-CoA:NAD+ oxidoreductase, EC 1.1.1.35
   NAD-c0 + (S)-3-Hydroxybutyryl-CoA-c0 -> H+-c0 + NADH-c0 + Acetoacetyl-CoA-c0  (cytosol)
   Genes: NZ_KI912532_1_2270363_2272231
   KEGG R01975; MetaNetX MNXR100541 Closed in the default model.

26. (S)-3-Hydroxytetradecanoyl-CoA:NAD+ oxidoreductase, EC 1.1.1.35
   H+-c0 + NADH-c0 + 3-Oxotetradecanoyl-CoA-c0 -> NAD-c0 + (S)-3-Hydroxytetradecanoyl-CoA-c0  (cytosol)
   Genes: NZ_KI912532_1_2270363_2272231
   KEGG R04739; MetaNetX MNXR100547

27. rxn07680, EC 1.1.1.35
   NAD-c0 + 3-Hydroxy-OPC8-CoA <-> H+-c0 + NADH-c0 + 3-Oxo-OPC8-CoA  (cytosol)
   Genes: NZ_KI912532_1_2270363_2272231
   KEGG R07890; MetaNetX MNXR111473

28. rxn07681, EC 2.3.1.16
   Acetyl-CoA-c0 + OPC6-CoA <-> CoA-c0 + 3-Oxo-OPC8-CoA  (cytosol)
   Genes: NZ_KI912532_1_2268105_2269373
   KEGG R07891; MetaNetX MNXR111474

29. Lauroyl-CoA:acetyl-CoA C-acyltransferase, EC 2.3.1.16
   Acetyl-CoA-c0 + Lauroyl-CoA-c0 <-> CoA-c0 + 3-Oxotetradecanoyl-CoA-c0  (cytosol)
   Genes: NZ_KI912532_1_2268105_2269373
   KEGG R03858; MetaNetX MNXR95201

30. rxn07685, EC 2.3.1.16
   Acetyl-CoA-c0 + OPC4-CoA <-> CoA-c0 + 3-Oxo-OPC6-CoA  (cytosol)
   Genes: NZ_KI912532_1_2268105_2269373
   KEGG R07895; MetaNetX MNXR111478

31. rxn07689, EC 2.3.1.16
   Acetyl-CoA-c0 + (+)-7-Isojasmonic acid CoA <-> CoA-c0 + 3-Oxo-OPC4-CoA  (cytosol)
   Genes: NZ_KI912532_1_2268105_2269373
   KEGG R07899; MetaNetX MNXR111482

32. rxn07727, EC 2.3.1.16
   Acetyl-CoA-c0 + (4Z,7Z,10Z,13Z,16Z,19Z)-Docosahexaenoyl-CoA <-> CoA-c0 + (6Z,9Z,12Z,15Z,18Z,21Z)-3-Oxotetracosahexa-6,9,12,15,18,21-enoyl-CoA  (cytosol)
   Genes: NZ_KI912532_1_2268105_2269373
   KEGG R07937; MetaNetX MNXR111520

33. rxn07743, EC 2.3.1.16
   Acetyl-CoA-c0 + (4Z,7Z,10Z,13Z,16Z)-Docosapentaenoyl-CoA <-> CoA-c0 + (6Z,9Z,12Z,15Z,18Z)-3-Oxotetracosapenta-6,9,12,15,18-enoyl-CoA  (cytosol)
   Genes: NZ_KI912532_1_2268105_2269373
   KEGG R07953; MetaNetX MNXR111536

34. 7-methyl-3-oxo-6-octenoyl-CoA:acetyl-CoA C-acyltransferase, EC 2.3.1.16
   CoA-c0 + 7-Methyl-3-oxo-6-octenoyl-CoA <-> Acetyl-CoA-c0 + 5-Methylhex-4-enoyl-CoA  (cytosol)
   Genes: NZ_KI912532_1_2268105_2269373
   KEGG R08091; MetaNetX MNXR111670

35. 3-methylcrotonyl-CoA:acetyl-CoA C-acyltransferase, EC 2.3.1.16
   CoA-c0 + 5-Methyl-3-oxo-4-hexenoyl-CoA <-> H+-c0 + Acetyl-CoA-c0 + Dimethylacryloyl-CoA-c0  (cytosol)
   Genes: NZ_KI912532_1_2268105_2269373
   KEGG R08095; MetaNetX MNXR111674

36. rxn07684, EC 1.1.1.35
   NAD-c0 + 3-Hydroxy-OPC6-CoA <-> H+-c0 + NADH-c0 + 3-Oxo-OPC6-CoA  (cytosol)
   Genes: NZ_KI912532_1_2270363_2272231
   KEGG R07894; MetaNetX MNXR111477

37. rxn07688, EC 1.1.1.35
   NAD-c0 + 3-Hydroxy-OPC4-CoA <-> H+-c0 + NADH-c0 + 3-Oxo-OPC4-CoA  (cytosol)
   Genes: NZ_KI912532_1_2270363_2272231
   KEGG R07898; MetaNetX MNXR111481

38. 3-hydroxy-5-methylhex-4-enoyl-CoA:NAD+ oxidoreductase, EC 1.1.1.35
   NAD-c0 + 3-Hydroxy-5-methylhex-4-enoyl-CoA <-> H+-c0 + NADH-c0 + 5-Methyl-3-oxo-4-hexenoyl-CoA  (cytosol)
   Genes: NZ_KI912532_1_2270363_2272231
   KEGG R08094; MetaNetX MNXR111673

39. 3-Hydroxy-2-methylpropanoate:NAD+ oxidoreductase, EC 1.1.1.35
   NAD-c0 + (2R)-3-hydroxy-2-methylpropanoate <-> H+-c0 + NADH-c0 + (S)-Methylmalonate semialdehyde-c0  (cytosol)
   Genes: NZ_KI912532_1_2270363_2272231

40. 3-ketoacyl-CoA thiolase, EC 2.3.1.16
   CoA-c0 + 3-Oxostearoyl-CoA-c0 -> H+-c0 + Acetyl-CoA-c0 + Palmitoyl-CoA-c0  (cytosol)
   Genes: NZ_KI912532_1_2268105_2269373

41. 3-hydroxyacyl-CoA dehydrogenase (3-oxooctadecanoyl-CoA), EC 1.1.1.35
   NAD-c0 + (S)-3-Hydroxyoctadecanoyl-CoA-c0 -> H+-c0 + NADH-c0 + 3-Oxostearoyl-CoA-c0  (cytosol)
   Genes: NZ_KI912532_1_2270363_2272231